Pathway: Butanoate metabolism - Salmonella enterica subsp. enterica serovar Enteritidis EC20090135
KEGG pathway sena00650
Organism: Salmonella enterica subsp. enterica serovar Enteritidis EC20090135 (Prokaryotes > Bacteria > Enterobacteria > Salmonella)
Genes are placed on KEGG's reference pathway by orthology. The organism may not use every step.
Class: Metabolism > Carbohydrate metabolism

GABA (gamma-Aminobutyrate) shunt (module M00027, partly present):
1) L-Glutamate => 4-Aminobutanoate. Reaction R00261. No gene is listed for this step.
2) 4-Aminobutanoate <=> Succinate semialdehyde. 4-Aminobutanoate + 2-Oxoglutarate <=> Succinate semialdehyde + L-Glutamate (R01648, EC 2.6.1.19). Catalysed by 4-aminobutyrate aminotransferase / (S)-3-amino-2-methylpropionate transaminase / 5-aminovalerate transaminase: AU38_13375.
3) Succinate semialdehyde => Succinate. Succinate semialdehyde + NAD+ + H2O <=> Succinate + NADH + H+ (R00713, EC 1.2.1.16, 1.2.1.24). Catalysed by succinate-semialdehyde dehydrogenase / glutarate-semialdehyde dehydrogenase: gabD (AU38_13370), AU38_22075; succinate-semialdehyde dehydrogenase: AU38_07885. Alternatively: Succinate semialdehyde + NADP+ + H2O <=> Succinate + NADPH + H+ (R00714, EC 1.2.1.16, 1.2.1.79). Catalysed by succinate-semialdehyde dehydrogenase / glutarate-semialdehyde dehydrogenase: gabD, AU38_22075; succinate-semialdehyde dehydrogenase: AU38_07885.

Further reactions:
- Acetyl-CoA <=> Acetoacetyl-CoA. 2 Acetyl-CoA <=> CoA + Acetoacetyl-CoA (R00238, EC 2.3.1.9). Catalysed by acetyl-CoA C-acetyltransferase: AU38_14540.
- Acetoacetyl-CoA <=> Acetoacetate. Acetoacetyl-CoA + Acetate <=> Acetoacetate + Acetyl-CoA (R01359, EC 2.8.3.8). Catalysed by acetate CoA-transferase: AU38_08735.
- Succinate <=> Fumarate. Quinone + Succinate <=> Hydroquinone + Fumarate (R02164, EC 1.3.5.1). Catalysed by succinate dehydrogenase flavoprotein subunit: sdhA (AU38_03525); succinate dehydrogenase iron-sulfur subunit: sdhB (AU38_03530); succinate dehydrogenase cytochrome b subunit: sdhC (AU38_03515); succinate dehydrogenase membrane anchor subunit: sdhD (AU38_03520); succinate dehydrogenase flavoprotein subunit: AU38_21240; succinate dehydrogenase iron-sulfur subunit: AU38_21235; succinate dehydrogenase subunit C: AU38_21230; succinate dehydrogenase subunit D: AU38_21225.
- Pyruvate => Acetyl-CoA. Acetyl-CoA + Formate <=> CoA + Pyruvate (R00212, EC 2.3.1.54). Catalysed by formate C-acetyltransferase: AU38_04550, AU38_15695.
- Pyruvate => (S)-2-Acetolactate. (S)-2-Acetolactate + CO2 <=> 2 Pyruvate (R00226, EC 2.2.1.6). Catalysed by acetolactate synthase I/II/III large subunit: AU38_00580, AU38_18440, AU38_19135; acetolactate synthase I/III small subunit: ilvH (AU38_00585), AU38_18435; acetolactate synthase II small subunit: ilvM (AU38_19140).
- Pyruvate => Acetyl-CoA. 2 Reduced ferredoxin + Acetyl-CoA + CO2 + 2 H+ <=> 2 Oxidized ferredoxin + Pyruvate + CoA (R01196, EC 1.2.7.1). Catalysed by pyruvate-ferredoxin/flavodoxin oxidoreductase: AU38_07235.
- Butanal => Butanoyl-CoA. Butanal + CoA + NAD+ <=> Butanoyl-CoA + NADH + H+ (R01172, EC 1.2.1.10). Catalysed by acetaldehyde dehydrogenase / alcohol dehydrogenase: AU38_06620.
- Butanoyl-CoA <=> Butanoic acid. Butanoyl-CoA + Acetate <=> Butanoic acid + Acetyl-CoA (R01179, EC 2.8.3.8). Catalysed by acetate CoA-transferase: AU38_08735.
- Crotonoyl-CoA <=> (S)-3-Hydroxybutanoyl-CoA. (S)-3-Hydroxybutanoyl-CoA <=> Crotonoyl-CoA + H2O (R03026, EC 4.2.1.17). Catalysed by 3-hydroxyacyl-CoA dehydrogenase / enoyl-CoA hydratase / 3-hydroxybutyryl-CoA epimerase: fadJ (AU38_11990); 3-hydroxyacyl-CoA dehydrogenase / enoyl-CoA hydratase / 3-hydroxybutyryl-CoA epimerase / enoyl-CoA isomerase: fadB (AU38_19525).
- (S)-3-Hydroxybutanoyl-CoA <=> Acetoacetyl-CoA. (S)-3-Hydroxybutanoyl-CoA + NAD+ <=> Acetoacetyl-CoA + NADH + H+ (R01975, EC 1.1.1.35). Catalysed by 3-hydroxyacyl-CoA dehydrogenase / enoyl-CoA hydratase / 3-hydroxybutyryl-CoA epimerase: fadJ; 3-hydroxyacyl-CoA dehydrogenase / enoyl-CoA hydratase / 3-hydroxybutyryl-CoA epimerase / enoyl-CoA isomerase: fadB.
- (S)-3-Hydroxybutanoyl-CoA <=> (R)-3-Hydroxybutanoyl-CoA (R03276, EC 5.1.2.3). Catalysed by 3-hydroxyacyl-CoA dehydrogenase / enoyl-CoA hydratase / 3-hydroxybutyryl-CoA epimerase: fadJ; 3-hydroxyacyl-CoA dehydrogenase / enoyl-CoA hydratase / 3-hydroxybutyryl-CoA epimerase / enoyl-CoA isomerase: fadB.
- 4-Hydroxybutanoic acid <=> Succinate semialdehyde. 4-Hydroxybutanoic acid + NAD+ <=> Succinate semialdehyde + NADH + H+ (R01644, EC 1.1.1.61). Catalysed by 4-hydroxybutyrate dehydrogenase / sulfolactaldehyde 3-reductase: AU38_19695.
- Glutaconyl-1-CoA => Crotonoyl-CoA. Glutaconyl-1-CoA <=> Crotonoyl-CoA + CO2 (R03028, EC 1.3.8.6, 7.2.4.5). Catalysed by carboxybiotin decarboxylase: AU38_00270, AU38_03715, AU38_16225.
